One subsystem of AGORA2 Staphylococcus aureus M1119, a genome-scale metabolic model of Staphylococcus aureus M1119, version 2.01: 5 reactions and 4 genes.

1. Propanoate:CoA ligase (AMP-forming) irreversible
   ATP + proton + Propionate -> Propinol adenylate + Diphosphate  (cytosol)
   Genes: U5U_RS15810

2. Propinol Adenylate:Coa Ligase (AMP-Forming) Ec:6.2.1.17 Ec:6.2.1.1
   Propinol adenylate + Coenzyme A <-> AMP + proton + Propanoyl-CoA  (cytosol)
   Genes: U5U_RS15810
   MetaNetX MNXR5630

3. ATP:(R)-Glycerate 3-Phosphotransferase Ec:2.7.1.31
   ATP + D-glycerate -> 3-Phospho-D-glycerate + ADP + proton  (cytosol)
   Genes: U5U_RS05240 or U5U_RS10710
   MetaNetX MNXR2756

4. Isocitrate:NADP+ Oxidoreductase (Decarboxylating) Ec:1.1.1.42
   Isocitrate + Nicotinamide adenine dinucleotide phosphate <-> oxalatosuccinate(3-) + proton + Nicotinamide adenine dinucleotide phosphate - reduced  (cytosol)
   Genes: U5U_RS15620
   KEGG R01899; MetaNetX MNXR105340

5. Oxalosuccinate:NADP+ Oxidoreductase (Decarboxylating) Ec:1.1.1.42
   oxalatosuccinate(3-) + proton -> 2-Oxoglutarate + Carbon dioxide  (cytosol)
   Genes: U5U_RS15620
   KEGG R00268; MetaNetX MNXR105305

Subsystem: Unassigned